One subsystem of Diaphorobacter-nitroreducens (paromita98/RECONSTRUCTION-OF-GENOME-SCALE-METABOLIC-MODEL), a genome-scale metabolic model of Diaphorobacter nitroreducens: 3 reactions.

reaction | equation | compartment | EC | gene rule | PMID
sulfoquinovose isomerase | 6-deoxy-6-sulfo-D-glucopyranose ⇌ 6-deoxy-6-sulfo-D-fructofuranose | cytosol | 5.3.1.31 | - | -
sulfofructose kinase | ATP + 6-deoxy-6-sulfo-D-fructofuranose → H+ + ADP + 6-deoxy-1-O-phosphonato-6-sulfonato-D-fructofuranose | cytosol | 2.7.1.184 | - | -
sulfofructosephosphate aldolase | 6-deoxy-1-O-phosphonato-6-sulfonato-D-fructofuranose → Glycerone-phosphate + 2-Hydroxy-3-oxopropane-1-sulfonate | cytosol | 4.1.2.57 | - | -

Subsystem: sulfoquinovose degradation I